Protein assembly in Homo sapiens
Subsystem of blankName (saracardoso/Metabolic_Models), a genome-scale metabolic model of Homo sapiens. It holds 24 reactions and 13 genes.

1. MAR05151
   1827 ATP + 13 glycyl-tRNA(gly) + 1828 H2O + 63 L-alanyl-tRNA(ala) + 27 L-arginyl-tRNA(arg) + 17 L-asparaginyl-tRNA(asn) + 36 L-aspartyl-tRNA(asp) + 35 L-cysteinyl-tRNA(cys) + 20 L-glutaminyl-tRNA(gln) + 62 L-glutamyl-tRNA(glu) + 16 L-histidyl-tRNA(his) + 9 L-isoleucyl-tRNA(ile) + 64 L-leucyl-tRNA(leu) + 60 L-lysyl-tRNA(lys) + 7 L-methionyl-tRNA(met) + 35 L-phenylalanyl-tRNA(phe) + 24 L-prolyl-tRNA(pro) + 28 L-seryl-tRNA(ser) + 29 L-threonyl-tRNA(thr) + 2 L-tryptophanyl-tRNA(trp) + 19 L-tyrosyl-tRNA(tyr) + 43 L-valyl-tRNA(val) => 1827 ADP + albumin + 2425 H+ + 1827 Pi + 63 tRNA(ala) + 27 tRNA(arg) + 17 tRNA(asn) + 36 tRNA(asp) + 35 tRNA(cys) + 20 tRNA(gln) + 62 tRNA(glu) + 13 tRNA(gly) + 16 tRNA(his) + 9 tRNA(ile) + 64 tRNA(leu) + 60 tRNA(lys) + 7 tRNA(met) + 35 tRNA(phe) + 24 tRNA(pro) + 28 tRNA(ser) + 29 tRNA(thr) + 2 tRNA(trp) + 19 tRNA(tyr) + 43 tRNA(val)  (cytosol)
   Genes: ALB Closed in the default model.

2. MAR05152
   1269 ATP + 16 glycyl-tRNA(gly) + 1270 H2O + 34 L-alanyl-tRNA(ala) + 16 L-arginyl-tRNA(arg) + 19 L-asparaginyl-tRNA(asn) + 25 L-aspartyl-tRNA(asp) + 3 L-cysteinyl-tRNA(cys) + 17 L-glutaminyl-tRNA(gln) + 29 L-glutamyl-tRNA(glu) + 9 L-histidyl-tRNA(his) + 20 L-isoleucyl-tRNA(ile) + 59 L-leucyl-tRNA(leu) + 26 L-lysyl-tRNA(lys) + 14 L-methionyl-tRNA(met) + 25 L-phenylalanyl-tRNA(phe) + 16 L-prolyl-tRNA(pro) + 30 L-seryl-tRNA(ser) + 29 L-threonyl-tRNA(thr) + 3 L-tryptophanyl-tRNA(trp) + 9 L-tyrosyl-tRNA(tyr) + 24 L-valyl-tRNA(val) => 1269 ADP + antichymotrypsin + 1680 H+ + 1269 Pi + 34 tRNA(ala) + 16 tRNA(arg) + 19 tRNA(asn) + 25 tRNA(asp) + 3 tRNA(cys) + 17 tRNA(gln) + 29 tRNA(glu) + 16 tRNA(gly) + 9 tRNA(his) + 20 tRNA(ile) + 59 tRNA(leu) + 26 tRNA(lys) + 14 tRNA(met) + 25 tRNA(phe) + 16 tRNA(pro) + 30 tRNA(ser) + 29 tRNA(thr) + 3 tRNA(trp) + 9 tRNA(tyr) + 24 tRNA(val)  (cytosol)
   Genes: SERPINA3 Closed in the default model.

3. MAR05153
   1254 ATP + 24 glycyl-tRNA(gly) + 1255 H2O + 26 L-alanyl-tRNA(ala) + 7 L-arginyl-tRNA(arg) + 19 L-asparaginyl-tRNA(asn) + 24 L-aspartyl-tRNA(asp) + 3 L-cysteinyl-tRNA(cys) + 18 L-glutaminyl-tRNA(gln) + 32 L-glutamyl-tRNA(glu) + 13 L-histidyl-tRNA(his) + 20 L-isoleucyl-tRNA(ile) + 51 L-leucyl-tRNA(leu) + 34 L-lysyl-tRNA(lys) + 10 L-methionyl-tRNA(met) + 27 L-phenylalanyl-tRNA(phe) + 19 L-prolyl-tRNA(pro) + 25 L-seryl-tRNA(ser) + 30 L-threonyl-tRNA(thr) + 3 L-tryptophanyl-tRNA(trp) + 6 L-tyrosyl-tRNA(tyr) + 27 L-valyl-tRNA(val) => 1254 ADP + antitrypsin + 1657 H+ + 1254 Pi + 26 tRNA(ala) + 7 tRNA(arg) + 19 tRNA(asn) + 24 tRNA(asp) + 3 tRNA(cys) + 18 tRNA(gln) + 32 tRNA(glu) + 24 tRNA(gly) + 13 tRNA(his) + 20 tRNA(ile) + 51 tRNA(leu) + 34 tRNA(lys) + 10 tRNA(met) + 27 tRNA(phe) + 19 tRNA(pro) + 25 tRNA(ser) + 30 tRNA(thr) + 3 tRNA(trp) + 6 tRNA(tyr) + 27 tRNA(val)  (cytosol)
   Genes: SERPINA1 Closed in the default model.

4. MAR05154
   13683 ATP + 207 glycyl-tRNA(gly) + 13684 H2O + 275 L-alanyl-tRNA(ala) + 150 L-arginyl-tRNA(arg) + 247 L-asparaginyl-tRNA(asn) + 233 L-aspartyl-tRNA(asp) + 25 L-cysteinyl-tRNA(cys) + 230 L-glutaminyl-tRNA(gln) + 298 L-glutamyl-tRNA(glu) + 115 L-histidyl-tRNA(his) + 285 L-isoleucyl-tRNA(ile) + 533 L-leucyl-tRNA(leu) + 357 L-lysyl-tRNA(lys) + 79 L-methionyl-tRNA(met) + 224 L-phenylalanyl-tRNA(phe) + 171 L-prolyl-tRNA(pro) + 392 L-seryl-tRNA(ser) + 300 L-threonyl-tRNA(thr) + 37 L-tryptophanyl-tRNA(trp) + 151 L-tyrosyl-tRNA(tyr) + 252 L-valyl-tRNA(val) => 13683 ADP + apoB100 + 18220 H+ + 13683 Pi + 275 tRNA(ala) + 150 tRNA(arg) + 247 tRNA(asn) + 233 tRNA(asp) + 25 tRNA(cys) + 230 tRNA(gln) + 298 tRNA(glu) + 207 tRNA(gly) + 115 tRNA(his) + 285 tRNA(ile) + 533 tRNA(leu) + 357 tRNA(lys) + 79 tRNA(met) + 224 tRNA(phe) + 171 tRNA(pro) + 392 tRNA(ser) + 300 tRNA(thr) + 37 tRNA(trp) + 151 tRNA(tyr) + 252 tRNA(val)  (cytosol)
   Genes: APOB Closed in the default model.

5. MAR05155
   372 ATP + 6 glycyl-tRNA(gly) + 373 H2O + 11 L-alanyl-tRNA(ala) + 9 L-arginyl-tRNA(arg) + L-asparaginyl-tRNA(asn) + 8 L-aspartyl-tRNA(asp) + 2 L-cysteinyl-tRNA(cys) + 7 L-glutaminyl-tRNA(gln) + 5 L-glutamyl-tRNA(glu) + L-histidyl-tRNA(his) + 4 L-isoleucyl-tRNA(ile) + 20 L-leucyl-tRNA(leu) + 4 L-lysyl-tRNA(lys) + 5 L-methionyl-tRNA(met) + 3 L-phenylalanyl-tRNA(phe) + 9 L-prolyl-tRNA(pro) + 8 L-seryl-tRNA(ser) + 6 L-threonyl-tRNA(thr) + 4 L-tyrosyl-tRNA(tyr) + 11 L-valyl-tRNA(val) => 372 ADP + apo-[ACP] + 496 H+ + 372 Pi + 11 tRNA(ala) + 9 tRNA(arg) + tRNA(asn) + 8 tRNA(asp) + 2 tRNA(cys) + 7 tRNA(gln) + 5 tRNA(glu) + 6 tRNA(gly) + tRNA(his) + 4 tRNA(ile) + 20 tRNA(leu) + 4 tRNA(lys) + 5 tRNA(met) + 3 tRNA(phe) + 9 tRNA(pro) + 8 tRNA(ser) + 6 tRNA(thr) + 4 tRNA(tyr) + 11 tRNA(val)  (cytosol) Closed in the default model.

6. MAR05156
   261 ATP + 3 glycyl-tRNA(gly) + 262 H2O + 3 L-alanyl-tRNA(ala) + L-arginyl-tRNA(arg) + L-asparaginyl-tRNA(asn) + 13 L-aspartyl-tRNA(asp) + L-cysteinyl-tRNA(cys) + 3 L-glutaminyl-tRNA(gln) + 9 L-glutamyl-tRNA(glu) + L-histidyl-tRNA(his) + 8 L-isoleucyl-tRNA(ile) + 10 L-leucyl-tRNA(leu) + 7 L-lysyl-tRNA(lys) + 5 L-methionyl-tRNA(met) + 3 L-phenylalanyl-tRNA(phe) + 5 L-prolyl-tRNA(pro) + 3 L-seryl-tRNA(ser) + L-threonyl-tRNA(thr) + 4 L-tyrosyl-tRNA(tyr) + 6 L-valyl-tRNA(val) => 261 ADP + 334 H+ + mitoApo-[ACP] + 261 Pi + 3 tRNA(ala) + tRNA(arg) + tRNA(asn) + 13 tRNA(asp) + tRNA(cys) + 3 tRNA(gln) + 9 tRNA(glu) + 3 tRNA(gly) + tRNA(his) + 8 tRNA(ile) + 10 tRNA(leu) + 7 tRNA(lys) + 5 tRNA(met) + 3 tRNA(phe) + 5 tRNA(pro) + 3 tRNA(ser) + tRNA(thr) + 4 tRNA(tyr) + 6 tRNA(val)  (cytosol) Closed in the default model.

7. MAR05157
   249 ATP + 3 glycyl-tRNA(gly) + 250 H2O + 5 L-alanyl-tRNA(ala) + 4 L-arginyl-tRNA(arg) + L-asparaginyl-tRNA(asn) + 4 L-aspartyl-tRNA(asp) + 3 L-glutaminyl-tRNA(gln) + 8 L-glutamyl-tRNA(glu) + 4 L-isoleucyl-tRNA(ile) + 12 L-leucyl-tRNA(leu) + 9 L-lysyl-tRNA(lys) + 2 L-methionyl-tRNA(met) + 4 L-phenylalanyl-tRNA(phe) + 4 L-prolyl-tRNA(pro) + 9 L-seryl-tRNA(ser) + 3 L-threonyl-tRNA(thr) + L-tryptophanyl-tRNA(trp) + 7 L-valyl-tRNA(val) => 249 ADP + apoC1 + 333 H+ + 249 Pi + 5 tRNA(ala) + 4 tRNA(arg) + tRNA(asn) + 4 tRNA(asp) + 3 tRNA(gln) + 8 tRNA(glu) + 3 tRNA(gly) + 4 tRNA(ile) + 12 tRNA(leu) + 9 tRNA(lys) + 2 tRNA(met) + 4 tRNA(phe) + 4 tRNA(pro) + 9 tRNA(ser) + 3 tRNA(thr) + tRNA(trp) + 7 tRNA(val)  (cytosol)
   Genes: APOC1 Closed in the default model.

8. MAR05158
   303 ATP + 5 glycyl-tRNA(gly) + 304 H2O + 7 L-alanyl-tRNA(ala) + 2 L-arginyl-tRNA(arg) + L-asparaginyl-tRNA(asn) + 4 L-aspartyl-tRNA(asp) + 8 L-glutaminyl-tRNA(gln) + 8 L-glutamyl-tRNA(glu) + L-isoleucyl-tRNA(ile) + 15 L-leucyl-tRNA(leu) + 6 L-lysyl-tRNA(lys) + 3 L-methionyl-tRNA(met) + 4 L-phenylalanyl-tRNA(phe) + 5 L-prolyl-tRNA(pro) + 9 L-seryl-tRNA(ser) + 10 L-threonyl-tRNA(thr) + L-tryptophanyl-tRNA(trp) + 5 L-tyrosyl-tRNA(tyr) + 7 L-valyl-tRNA(val) => 303 ADP + apoC2 + 400 H+ + 303 Pi + 7 tRNA(ala) + 2 tRNA(arg) + tRNA(asn) + 4 tRNA(asp) + 8 tRNA(gln) + 8 tRNA(glu) + 5 tRNA(gly) + tRNA(ile) + 15 tRNA(leu) + 6 tRNA(lys) + 3 tRNA(met) + 4 tRNA(phe) + 5 tRNA(pro) + 9 tRNA(ser) + 10 tRNA(thr) + tRNA(trp) + 5 tRNA(tyr) + 7 tRNA(val)  (cytosol)
   Genes: APOC2 Closed in the default model.

9. MAR05159
   297 ATP + 3 glycyl-tRNA(gly) + 298 H2O + 15 L-alanyl-tRNA(ala) + 4 L-arginyl-tRNA(arg) + 7 L-aspartyl-tRNA(asp) + 6 L-glutaminyl-tRNA(gln) + 5 L-glutamyl-tRNA(glu) + L-histidyl-tRNA(his) + 11 L-leucyl-tRNA(leu) + 6 L-lysyl-tRNA(lys) + 3 L-methionyl-tRNA(met) + 4 L-phenylalanyl-tRNA(phe) + 3 L-prolyl-tRNA(pro) + 12 L-seryl-tRNA(ser) + 5 L-threonyl-tRNA(thr) + 3 L-tryptophanyl-tRNA(trp) + 2 L-tyrosyl-tRNA(tyr) + 9 L-valyl-tRNA(val) => 297 ADP + apoC3 + 394 H+ + 297 Pi + 15 tRNA(ala) + 4 tRNA(arg) + 7 tRNA(asp) + 6 tRNA(gln) + 5 tRNA(glu) + 3 tRNA(gly) + tRNA(his) + 11 tRNA(leu) + 6 tRNA(lys) + 3 tRNA(met) + 4 tRNA(phe) + 3 tRNA(pro) + 12 tRNA(ser) + 5 tRNA(thr) + 3 tRNA(trp) + 2 tRNA(tyr) + 9 tRNA(val)  (cytosol)
   Genes: APOC3 Closed in the default model.

10. MAR05160
   8022 ATP + 262 glycyl-tRNA(gly) + 8023 H2O + 134 L-alanyl-tRNA(ala) + 134 L-arginyl-tRNA(arg) + 138 L-asparaginyl-tRNA(asn) + 176 L-aspartyl-tRNA(asp) + 48 L-cysteinyl-tRNA(cys) + 110 L-glutaminyl-tRNA(gln) + 186 L-glutamyl-tRNA(glu) + 62 L-histidyl-tRNA(his) + 104 L-isoleucyl-tRNA(ile) + 166 L-leucyl-tRNA(leu) + 154 L-lysyl-tRNA(lys) + 48 L-methionyl-tRNA(met) + 98 L-phenylalanyl-tRNA(phe) + 114 L-prolyl-tRNA(pro) + 278 L-seryl-tRNA(ser) + 182 L-threonyl-tRNA(thr) + 60 L-tryptophanyl-tRNA(trp) + 98 L-tyrosyl-tRNA(tyr) + 122 L-valyl-tRNA(val) => 8022 ADP + fibrinogen + 10622 H+ + 8022 Pi + 134 tRNA(ala) + 134 tRNA(arg) + 138 tRNA(asn) + 176 tRNA(asp) + 48 tRNA(cys) + 110 tRNA(gln) + 186 tRNA(glu) + 262 tRNA(gly) + 62 tRNA(his) + 104 tRNA(ile) + 166 tRNA(leu) + 154 tRNA(lys) + 48 tRNA(met) + 98 tRNA(phe) + 114 tRNA(pro) + 278 tRNA(ser) + 182 tRNA(thr) + 60 tRNA(trp) + 98 tRNA(tyr) + 122 tRNA(val)  (cytosol)
   Genes: FGA Closed in the default model.

11. MAR05161
   1218 ATP + 31 glycyl-tRNA(gly) + 1219 H2O + 30 L-alanyl-tRNA(ala) + 9 L-arginyl-tRNA(arg) + 21 L-asparaginyl-tRNA(asn) + 25 L-aspartyl-tRNA(asp) + 12 L-cysteinyl-tRNA(cys) + 17 L-glutaminyl-tRNA(gln) + 25 L-glutamyl-tRNA(glu) + 13 L-histidyl-tRNA(his) + 18 L-isoleucyl-tRNA(ile) + 31 L-leucyl-tRNA(leu) + 35 L-lysyl-tRNA(lys) + 5 L-methionyl-tRNA(met) + 8 L-phenylalanyl-tRNA(phe) + 21 L-prolyl-tRNA(pro) + 18 L-seryl-tRNA(ser) + 22 L-threonyl-tRNA(thr) + 8 L-tryptophanyl-tRNA(trp) + 21 L-tyrosyl-tRNA(tyr) + 36 L-valyl-tRNA(val) => 1218 ADP + 1618 H+ + haptoglobin + 1218 Pi + 30 tRNA(ala) + 9 tRNA(arg) + 21 tRNA(asn) + 25 tRNA(asp) + 12 tRNA(cys) + 17 tRNA(gln) + 25 tRNA(glu) + 31 tRNA(gly) + 13 tRNA(his) + 18 tRNA(ile) + 31 tRNA(leu) + 35 tRNA(lys) + 5 tRNA(met) + 8 tRNA(phe) + 21 tRNA(pro) + 18 tRNA(ser) + 22 tRNA(thr) + 8 tRNA(trp) + 21 tRNA(tyr) + 36 tRNA(val)  (cytosol) Closed in the default model.

12. MAR05162
   2430 ATP + 62 glycyl-tRNA(gly) + 2431 H2O + 37 L-alanyl-tRNA(ala) + 42 L-arginyl-tRNA(arg) + 40 L-asparaginyl-tRNA(asn) + 36 L-aspartyl-tRNA(asp) + 48 L-cysteinyl-tRNA(cys) + 31 L-glutaminyl-tRNA(gln) + 56 L-glutamyl-tRNA(glu) + 24 L-histidyl-tRNA(his) + 22 L-isoleucyl-tRNA(ile) + 48 L-leucyl-tRNA(leu) + 49 L-lysyl-tRNA(lys) + 11 L-methionyl-tRNA(met) + 21 L-phenylalanyl-tRNA(phe) + 69 L-prolyl-tRNA(pro) + 56 L-seryl-tRNA(ser) + 61 L-threonyl-tRNA(thr) + 19 L-tryptophanyl-tRNA(trp) + 30 L-tyrosyl-tRNA(tyr) + 48 L-valyl-tRNA(val) => 2430 ADP + 3239 H+ + 2430 Pi + plasminogen + 37 tRNA(ala) + 42 tRNA(arg) + 40 tRNA(asn) + 36 tRNA(asp) + 48 tRNA(cys) + 31 tRNA(gln) + 56 tRNA(glu) + 62 tRNA(gly) + 24 tRNA(his) + 22 tRNA(ile) + 48 tRNA(leu) + 49 tRNA(lys) + 11 tRNA(met) + 21 tRNA(phe) + 69 tRNA(pro) + 56 tRNA(ser) + 61 tRNA(thr) + 19 tRNA(trp) + 30 tRNA(tyr) + 48 tRNA(val)  (cytosol)
   Genes: PLG Closed in the default model.

13. MAR05163
   1866 ATP + 49 glycyl-tRNA(gly) + 1867 H2O + 42 L-alanyl-tRNA(ala) + 44 L-arginyl-tRNA(arg) + 25 L-asparaginyl-tRNA(asn) + 35 L-aspartyl-tRNA(asp) + 26 L-cysteinyl-tRNA(cys) + 26 L-glutaminyl-tRNA(gln) + 51 L-glutamyl-tRNA(glu) + 13 L-histidyl-tRNA(his) + 22 L-isoleucyl-tRNA(ile) + 51 L-leucyl-tRNA(leu) + 29 L-lysyl-tRNA(lys) + 9 L-methionyl-tRNA(met) + 21 L-phenylalanyl-tRNA(phe) + 33 L-prolyl-tRNA(pro) + 38 L-seryl-tRNA(ser) + 36 L-threonyl-tRNA(thr) + 14 L-tryptophanyl-tRNA(trp) + 21 L-tyrosyl-tRNA(tyr) + 37 L-valyl-tRNA(val) => 1866 ADP + 2475 H+ + 1866 Pi + prothrombin + 42 tRNA(ala) + 44 tRNA(arg) + 25 tRNA(asn) + 35 tRNA(asp) + 26 tRNA(cys) + 26 tRNA(gln) + 51 tRNA(glu) + 49 tRNA(gly) + 13 tRNA(his) + 22 tRNA(ile) + 51 tRNA(leu) + 29 tRNA(lys) + 9 tRNA(met) + 21 tRNA(phe) + 33 tRNA(pro) + 38 tRNA(ser) + 36 tRNA(thr) + 14 tRNA(trp) + 21 tRNA(tyr) + 37 tRNA(val)  (cytosol)
   Genes: F2 Closed in the default model.

14. MAR05164
   2094 ATP + 52 glycyl-tRNA(gly) + 2095 H2O + 61 L-alanyl-tRNA(ala) + 27 L-arginyl-tRNA(arg) + 34 L-asparaginyl-tRNA(asn) + 45 L-aspartyl-tRNA(asp) + 40 L-cysteinyl-tRNA(cys) + 17 L-glutaminyl-tRNA(gln) + 42 L-glutamyl-tRNA(glu) + 19 L-histidyl-tRNA(his) + 15 L-isoleucyl-tRNA(ile) + 65 L-leucyl-tRNA(leu) + 58 L-lysyl-tRNA(lys) + 10 L-methionyl-tRNA(met) + 28 L-phenylalanyl-tRNA(phe) + 32 L-prolyl-tRNA(pro) + 41 L-seryl-tRNA(ser) + 30 L-threonyl-tRNA(thr) + 8 L-tryptophanyl-tRNA(trp) + 26 L-tyrosyl-tRNA(tyr) + 48 L-valyl-tRNA(val) => MAM00186c + 2094 ADP + 2790 H+ + 2094 Pi + 61 tRNA(ala) + 27 tRNA(arg) + 34 tRNA(asn) + 45 tRNA(asp) + 40 tRNA(cys) + 17 tRNA(gln) + 42 tRNA(glu) + 52 tRNA(gly) + 19 tRNA(his) + 15 tRNA(ile) + 65 tRNA(leu) + 58 tRNA(lys) + 10 tRNA(met) + 28 tRNA(phe) + 32 tRNA(pro) + 41 tRNA(ser) + 30 tRNA(thr) + 8 tRNA(trp) + 26 tRNA(tyr) + 48 tRNA(val)  (cytosol)
   Genes: TFRC Closed in the default model.

15. MAR05165
   951 ATP + 18 glycyl-tRNA(gly) + 952 H2O + 39 L-alanyl-tRNA(ala) + 34 L-arginyl-tRNA(arg) + L-asparaginyl-tRNA(asn) + 11 L-aspartyl-tRNA(asp) + 2 L-cysteinyl-tRNA(cys) + 32 L-glutaminyl-tRNA(gln) + 40 L-glutamyl-tRNA(glu) + 2 L-histidyl-tRNA(his) + 2 L-isoleucyl-tRNA(ile) + 41 L-leucyl-tRNA(leu) + 13 L-lysyl-tRNA(lys) + 8 L-methionyl-tRNA(met) + 4 L-phenylalanyl-tRNA(phe) + 8 L-prolyl-tRNA(pro) + 14 L-seryl-tRNA(ser) + 12 L-threonyl-tRNA(thr) + 8 L-tryptophanyl-tRNA(trp) + 4 L-tyrosyl-tRNA(tyr) + 24 L-valyl-tRNA(val) => 951 ADP + apoE + 1264 H+ + 951 Pi + 39 tRNA(ala) + 34 tRNA(arg) + tRNA(asn) + 11 tRNA(asp) + 2 tRNA(cys) + 32 tRNA(gln) + 40 tRNA(glu) + 18 tRNA(gly) + 2 tRNA(his) + 2 tRNA(ile) + 41 tRNA(leu) + 13 tRNA(lys) + 8 tRNA(met) + 4 tRNA(phe) + 8 tRNA(pro) + 14 tRNA(ser) + 12 tRNA(thr) + 8 tRNA(trp) + 4 tRNA(tyr) + 24 tRNA(val)  (cytosol)
   Genes: APOE

16. MAR05166, EC 3.4.24.19
   801 ATP + 11 glycyl-tRNA(gly) + 802 H2O + 23 L-alanyl-tRNA(ala) + 17 L-arginyl-tRNA(arg) + 5 L-asparaginyl-tRNA(asn) + 16 L-aspartyl-tRNA(asp) + 19 L-glutaminyl-tRNA(gln) + 30 L-glutamyl-tRNA(glu) + 6 L-histidyl-tRNA(his) + 41 L-leucyl-tRNA(leu) + 22 L-lysyl-tRNA(lys) + 4 L-methionyl-tRNA(met) + 8 L-phenylalanyl-tRNA(phe) + 10 L-prolyl-tRNA(pro) + 16 L-seryl-tRNA(ser) + 12 L-threonyl-tRNA(thr) + 5 L-tryptophanyl-tRNA(trp) + 7 L-tyrosyl-tRNA(tyr) + 15 L-valyl-tRNA(val) => 801 ADP + apoA1 + 1061 H+ + 801 Pi + 23 tRNA(ala) + 17 tRNA(arg) + 5 tRNA(asn) + 16 tRNA(asp) + 19 tRNA(gln) + 30 tRNA(glu) + 11 tRNA(gly) + 6 tRNA(his) + 41 tRNA(leu) + 22 tRNA(lys) + 4 tRNA(met) + 8 tRNA(phe) + 10 tRNA(pro) + 16 tRNA(ser) + 12 tRNA(thr) + 5 tRNA(trp) + 7 tRNA(tyr) + 15 tRNA(val)  (cytosol)
   Genes: BMP1 Closed in the default model.

17. MAR05167
   315 ATP + 5 glycyl-tRNA(gly) + 316 H2O + 8 L-alanyl-tRNA(ala) + 3 L-asparaginyl-tRNA(asn) + 7 L-aspartyl-tRNA(asp) + 5 L-cysteinyl-tRNA(cys) + 5 L-glutaminyl-tRNA(gln) + 10 L-glutamyl-tRNA(glu) + L-histidyl-tRNA(his) + 4 L-isoleucyl-tRNA(ile) + 6 L-leucyl-tRNA(leu) + 12 L-lysyl-tRNA(lys) + 3 L-methionyl-tRNA(met) + 9 L-phenylalanyl-tRNA(phe) + 3 L-prolyl-tRNA(pro) + 7 L-seryl-tRNA(ser) + 4 L-threonyl-tRNA(thr) + L-tryptophanyl-tRNA(trp) + L-tyrosyl-tRNA(tyr) + 11 L-valyl-tRNA(val) => 315 ADP + 415 H+ + 315 Pi + thioredoxin + 8 tRNA(ala) + 3 tRNA(asn) + 7 tRNA(asp) + 5 tRNA(cys) + 5 tRNA(gln) + 10 tRNA(glu) + 5 tRNA(gly) + tRNA(his) + 4 tRNA(ile) + 6 tRNA(leu) + 12 tRNA(lys) + 3 tRNA(met) + 9 tRNA(phe) + 3 tRNA(pro) + 7 tRNA(ser) + 4 tRNA(thr) + tRNA(trp) + tRNA(tyr) + 11 tRNA(val)  (cytosol)
   Evidence: PMID 14702039, 15164053, 16097034, 1874447, 1998498, 2176490, 2785919, 3170595 Closed in the default model.

18. MAR05168
   498 ATP + 10 glycyl-tRNA(gly) + 499 H2O + 11 L-alanyl-tRNA(ala) + 9 L-arginyl-tRNA(arg) + 4 L-asparaginyl-tRNA(asn) + 12 L-aspartyl-tRNA(asp) + 3 L-cysteinyl-tRNA(cys) + 10 L-glutaminyl-tRNA(gln) + 6 L-glutamyl-tRNA(glu) + 3 L-histidyl-tRNA(his) + 9 L-isoleucyl-tRNA(ile) + 15 L-leucyl-tRNA(leu) + 11 L-lysyl-tRNA(lys) + 4 L-methionyl-tRNA(met) + 6 L-phenylalanyl-tRNA(phe) + 12 L-prolyl-tRNA(pro) + 8 L-seryl-tRNA(ser) + 12 L-threonyl-tRNA(thr) + 2 L-tryptophanyl-tRNA(trp) + 2 L-tyrosyl-tRNA(tyr) + 17 L-valyl-tRNA(val) => 498 ADP + 666 H+ + mitothioredoxin + 498 Pi + 11 tRNA(ala) + 9 tRNA(arg) + 4 tRNA(asn) + 12 tRNA(asp) + 3 tRNA(cys) + 10 tRNA(gln) + 6 tRNA(glu) + 10 tRNA(gly) + 3 tRNA(his) + 9 tRNA(ile) + 15 tRNA(leu) + 11 tRNA(lys) + 4 tRNA(met) + 6 tRNA(phe) + 12 tRNA(pro) + 8 tRNA(ser) + 12 tRNA(thr) + 2 tRNA(trp) + 2 tRNA(tyr) + 17 tRNA(val)  (cytosol)
   Evidence: PMID 10591208, 12032145, 12080052, 15461802, 15489334, 16195549 Closed in the default model.

19. MAR05169
   855 ATP + 21 glycyl-tRNA(gly) + 856 H2O + 21 L-alanyl-tRNA(ala) + 20 L-arginyl-tRNA(arg) + 11 L-asparaginyl-tRNA(asn) + 10 L-aspartyl-tRNA(asp) + 5 L-cysteinyl-tRNA(cys) + 17 L-glutaminyl-tRNA(gln) + 22 L-glutamyl-tRNA(glu) + 6 L-histidyl-tRNA(his) + 10 L-isoleucyl-tRNA(ile) + 31 L-leucyl-tRNA(leu) + 19 L-lysyl-tRNA(lys) + 12 L-methionyl-tRNA(met) + 6 L-phenylalanyl-tRNA(phe) + 12 L-prolyl-tRNA(pro) + 20 L-seryl-tRNA(ser) + 12 L-threonyl-tRNA(thr) + 5 L-tryptophanyl-tRNA(trp) + 4 L-tyrosyl-tRNA(tyr) + 21 L-valyl-tRNA(val) => 855 ADP + 1147 H+ + 855 Pi + STAR + 21 tRNA(ala) + 20 tRNA(arg) + 11 tRNA(asn) + 10 tRNA(asp) + 5 tRNA(cys) + 17 tRNA(gln) + 22 tRNA(glu) + 21 tRNA(gly) + 6 tRNA(his) + 10 tRNA(ile) + 31 tRNA(leu) + 19 tRNA(lys) + 12 tRNA(met) + 6 tRNA(phe) + 12 tRNA(pro) + 20 tRNA(ser) + 12 tRNA(thr) + 5 tRNA(trp) + 4 tRNA(tyr) + 21 tRNA(val)  (cytosol) Closed in the default model.

20. MAR05170
   579 ATP + 13 glycyl-tRNA(gly) + 580 H2O + 10 L-alanyl-tRNA(ala) + 4 L-arginyl-tRNA(arg) + 3 L-asparaginyl-tRNA(asn) + 9 L-aspartyl-tRNA(asp) + 8 L-cysteinyl-tRNA(cys) + 4 L-glutaminyl-tRNA(gln) + 11 L-glutamyl-tRNA(glu) + 3 L-histidyl-tRNA(his) + 12 L-isoleucyl-tRNA(ile) + 28 L-leucyl-tRNA(leu) + 11 L-lysyl-tRNA(lys) + 4 L-methionyl-tRNA(met) + 5 L-phenylalanyl-tRNA(phe) + 19 L-prolyl-tRNA(pro) + 20 L-seryl-tRNA(ser) + 10 L-threonyl-tRNA(thr) + 3 L-tryptophanyl-tRNA(trp) + 4 L-tyrosyl-tRNA(tyr) + 12 L-valyl-tRNA(val) => 579 ADP + GM2A + 767 H+ + 579 Pi + 10 tRNA(ala) + 4 tRNA(arg) + 3 tRNA(asn) + 9 tRNA(asp) + 8 tRNA(cys) + 4 tRNA(gln) + 11 tRNA(glu) + 13 tRNA(gly) + 3 tRNA(his) + 12 tRNA(ile) + 28 tRNA(leu) + 11 tRNA(lys) + 4 tRNA(met) + 5 tRNA(phe) + 19 tRNA(pro) + 20 tRNA(ser) + 10 tRNA(thr) + 3 tRNA(trp) + 4 tRNA(tyr) + 12 tRNA(val)  (cytosol) Closed in the default model.

21. MAR05171
   975 ATP + 28 glycyl-tRNA(gly) + 976 H2O + 38 L-alanyl-tRNA(ala) + 23 L-arginyl-tRNA(arg) + 5 L-asparaginyl-tRNA(asn) + 14 L-aspartyl-tRNA(asp) + 6 L-cysteinyl-tRNA(cys) + 7 L-glutaminyl-tRNA(gln) + 15 L-glutamyl-tRNA(glu) + 10 L-histidyl-tRNA(his) + 6 L-isoleucyl-tRNA(ile) + 37 L-leucyl-tRNA(leu) + 14 L-lysyl-tRNA(lys) + 14 L-methionyl-tRNA(met) + 10 L-phenylalanyl-tRNA(phe) + 26 L-prolyl-tRNA(pro) + 25 L-seryl-tRNA(ser) + 10 L-threonyl-tRNA(thr) + 3 L-tryptophanyl-tRNA(trp) + 14 L-tyrosyl-tRNA(tyr) + 20 L-valyl-tRNA(val) => 975 ADP + apocytochrome-C + 1308 H+ + 975 Pi + 38 tRNA(ala) + 23 tRNA(arg) + 5 tRNA(asn) + 14 tRNA(asp) + 6 tRNA(cys) + 7 tRNA(gln) + 15 tRNA(glu) + 28 tRNA(gly) + 10 tRNA(his) + 6 tRNA(ile) + 37 tRNA(leu) + 14 tRNA(lys) + 14 tRNA(met) + 10 tRNA(phe) + 26 tRNA(pro) + 25 tRNA(ser) + 10 tRNA(thr) + 3 tRNA(trp) + 14 tRNA(tyr) + 20 tRNA(val)  (cytosol) Closed in the default model.

22. MAR05172
   1050 ATP + 18 glycyl-tRNA(gly) + 1051 H2O + 22 L-alanyl-tRNA(ala) + 12 L-arginyl-tRNA(arg) + 12 L-asparaginyl-tRNA(asn) + 26 L-aspartyl-tRNA(asp) + 6 L-cysteinyl-tRNA(cys) + 14 L-glutaminyl-tRNA(gln) + 15 L-glutamyl-tRNA(glu) + 9 L-histidyl-tRNA(his) + 12 L-isoleucyl-tRNA(ile) + 39 L-leucyl-tRNA(leu) + 18 L-lysyl-tRNA(lys) + 8 L-methionyl-tRNA(met) + 20 L-phenylalanyl-tRNA(phe) + 15 L-prolyl-tRNA(pro) + 31 L-seryl-tRNA(ser) + 25 L-threonyl-tRNA(thr) + 7 L-tryptophanyl-tRNA(trp) + 13 L-tyrosyl-tRNA(tyr) + 28 L-valyl-tRNA(val) => 1050 ADP + glycogenin + 1389 H+ + 1050 Pi + 22 tRNA(ala) + 12 tRNA(arg) + 12 tRNA(asn) + 26 tRNA(asp) + 6 tRNA(cys) + 14 tRNA(gln) + 15 tRNA(glu) + 18 tRNA(gly) + 9 tRNA(his) + 12 tRNA(ile) + 39 tRNA(leu) + 18 tRNA(lys) + 8 tRNA(met) + 20 tRNA(phe) + 15 tRNA(pro) + 31 tRNA(ser) + 25 tRNA(thr) + 7 tRNA(trp) + 13 tRNA(tyr) + 28 tRNA(val)  (cytosol)
   Evidence: PMID 10395894, 10721716, 15489334, 8602861, 8661012 Closed in the default model.

23. MAR05174
   1425 ATP + 32 glycyl-tRNA(gly) + 1426 H2O + 34 L-alanyl-tRNA(ala) + 22 L-arginyl-tRNA(arg) + 20 L-asparaginyl-tRNA(asn) + 22 L-aspartyl-tRNA(asp) + 10 L-cysteinyl-tRNA(cys) + 13 L-glutaminyl-tRNA(gln) + 31 L-glutamyl-tRNA(glu) + 16 L-histidyl-tRNA(his) + 25 L-isoleucyl-tRNA(ile) + 38 L-leucyl-tRNA(leu) + 35 L-lysyl-tRNA(lys) + 7 L-methionyl-tRNA(met) + 21 L-phenylalanyl-tRNA(phe) + 20 L-prolyl-tRNA(pro) + 43 L-seryl-tRNA(ser) + 25 L-threonyl-tRNA(thr) + 9 L-tryptophanyl-tRNA(trp) + 17 L-tyrosyl-tRNA(tyr) + 35 L-valyl-tRNA(val) => 1425 ADP + 1904 H+ + LPL + 1425 Pi + 34 tRNA(ala) + 22 tRNA(arg) + 20 tRNA(asn) + 22 tRNA(asp) + 10 tRNA(cys) + 13 tRNA(gln) + 31 tRNA(glu) + 32 tRNA(gly) + 16 tRNA(his) + 25 tRNA(ile) + 38 tRNA(leu) + 35 tRNA(lys) + 7 tRNA(met) + 21 tRNA(phe) + 20 tRNA(pro) + 43 tRNA(ser) + 25 tRNA(thr) + 9 tRNA(trp) + 17 tRNA(tyr) + 35 tRNA(val)  (cytosol) Closed in the default model.

24. PROTEIN_BS (MAR13078)
   0.6 alanine + 0.377 arginine + 0.2881 asparagine + 0.359 aspartate + 0.145 cysteine + 0.386 glutamate + 0.322 glutamine + 0.538 glycine + 0.143 histidine + 0.324 isoleucine + 0.564 leucine + 0.57 lysine + 0.138 methionine + 0.219 phenylalanine + 0.313 proline + 0.43 serine + 0.386 threonine + 0.044 tryptophan + 0.182 tyrosine + 0.416 valine => [protein]  (cytosol) Closed in the default model.